One subsystem of v4.1.2 (Halion1/dFBA-Y.lipo), a genome-scale metabolic model of Yarrowia lipolytica: 19 reactions and 11 genes.

1. aldehyde dehydrogenase (acetaldehyde, NADP), EC 1.2.1.4
   acetaldehyde + H2O + NADP(+) => acetate + 2 H+ + NADPH  (cytoplasm)
   Genes: YALI0C03025g or YALI0D07942g or YALI0E00264g or YALI0F04444g
   Evidence: PMID 15256563
   KEGG R00711
   Note: Reaction included due to orthology with S. cerevisiae gene, added by getModelFromHomology

2. aldehyde dehydrogenase (acetylaldehyde, NAD), EC 1.2.1.5
   acetaldehyde + H2O + NAD => acetate + 2 H+ + NADH  (mitochondrion)
   Genes: YALI0C03025g or YALI0D07942g or YALI0E00264g or YALI0F04444g
   Evidence: PMID 15256563
   KEGG R00710
   Note: Reaction included due to orthology with S. cerevisiae gene, added by getModelFromHomology

3. aldehyde dehydrogenase (acetylaldehyde, NADP), EC 1.2.1.5
   acetaldehyde + H2O + NADP(+) => acetate + 2 H+ + NADPH  (mitochondrion)
   Genes: YALI0C03025g or YALI0D07942g or YALI0E00264g or YALI0F04444g
   Evidence: PMID 15256563
   KEGG R00711
   Note: Reaction included due to orthology with S. cerevisiae gene, added by getModelFromHomology

4. aldehyde dehydrogenase (indole-3-acetaldehyde, NAD), EC 1.2.1.5
   H2O + indol-3-ylacetaldehyde + NAD => 2 H+ + indole-3-acetate + NADH  (mitochondrion)
   Genes: YALI0C03025g or YALI0D07942g or YALI0E00264g or YALI0F04444g
   KEGG R02678
   Note: Reaction included due to orthology with S. cerevisiae gene, added by getModelFromHomology

5. aldehyde dehydrogenase (indole-3-acetaldehyde, NADP), EC 1.2.1.4
   H2O + indol-3-ylacetaldehyde + NADP(+) => 2 H+ + indole-3-acetate + NADPH  (cytoplasm)
   Genes: YALI0C03025g or YALI0D07942g or YALI0E00264g or YALI0F04444g
   Note: Reaction included due to orthology with S. cerevisiae gene, added by getModelFromHomology

6. aldehyde dehydrogenase (indole-3-acetaldehyde, NADP), EC 1.2.1.5
   H2O + indol-3-ylacetaldehyde + NADP(+) => 2 H+ + indole-3-acetate + NADPH  (mitochondrion)
   Genes: YALI0C03025g or YALI0D07942g or YALI0E00264g or YALI0F04444g
   Evidence: PMID 9675847
   Note: Reaction included due to orthology with S. cerevisiae gene, added by getModelFromHomology

7. aldehyde dehydrogenase (phenylacetaldehyde, NAD), EC 1.2.1.3
   H2O + NAD + phenylacetaldehyde => 2 H+ + NADH + phenylacetic acid  (cytoplasm)
   Genes: YALI0C03025g or YALI0D07942g or YALI0E00264g or YALI0F04444g
   Evidence: PMID 8801420
   KEGG R02536
   Note: Reaction included due to bidirectional BLAST with S. cerevisiae gene, added by getModelFromHomology

8. Aminobutyraldehyde dehydrogenase, EC 1.2.1.5
   4-aminobutanal + H2O + NAD => gamma-aminobutyrate + 2 H+ + NADH  (mitochondrion)
   Genes: YALI0C03025g or YALI0D07942g or YALI0E00264g or YALI0F04444g
   KEGG R02549

9. poylamine oxidase, EC 1.5.3.17
   H2O + oxygen + N(1)-acetylspermine => hydrogen peroxide + 3-aminopropanal + N(1)-acetylspermidine  (cytoplasm)
   Genes: YALI0B23430g
   Evidence: PMID 12670477
   Note: Reaction curated in iYali4.0

10. polyamine oxidase, EC 1.5.3.17
   H2O + oxygen + N(1)-acetylspermidine => hydrogen peroxide + 3-aminopropanal + N-acetylputrescine  (cytoplasm)
   Genes: YALI0B23430g
   Evidence: PMID 12670477
   Note: Reaction curated in iYali4.0

11. aldehyde dehydrogenase (3-aminopropanal, NAD), EC 1.2.1.3
   H2O + NAD + 3-aminopropanal => beta-alanine + 2 H+ + NADH  (cytoplasm)
   Genes: YALI0C03025g or YALI0D07942g or YALI0E00264g or YALI0F04444g
   Evidence: PMID 12586697
   Note: Reaction included due to bidirectional BLAST with S. cerevisiae gene, added by getModelFromHomology

12. pantothenate synthase, EC 6.3.2.1
   (R)-pantoate + ATP + beta-alanine => (R)-pantothenate + AMP + diphosphate + H+  (cytoplasm)
   Genes: YALI0B06006g
   KEGG R02473
   Note: Reaction included due to orthology and bidirectional BLAST with S. cerevisiae gene, added by getModelFromHomology

13. spermidine synthase, EC 2.5.1.16
   putrescine + S-adenosylmethioninamine => 5'-S-methyl-5'-thioadenosine + H+ + spermidine  (cytoplasm)
   Genes: YALI0E04763g or YALI0E33143g
   KEGG R01920

14. spermine synthase, EC 2.5.1.22
   S-adenosylmethioninamine + spermidine => 5'-S-methyl-5'-thioadenosine + H+ + spermine  (cytoplasm)
   Genes: YALI0E04763g or YALI0E33143g
   KEGG R02869

15. poylamine oxidase, EC 1.5.3.17
   H2O + oxygen + spermine => hydrogen peroxide + spermidine + 3-aminopropanal  (cytoplasm)
   Genes: YALI0B23430g
   Evidence: PMID 12670477
   Note: Reaction curated in iYali4.0

16. acetaldehyde dehydrogenase, EC 1.2.1.3
   acetaldehyde + H2O + NAD => acetate + H+ + NADH  (cytoplasm)
   Genes: YALI0C03025g or YALI0D07942g or YALI0E00264g or YALI0F04444g
   KEGG R00711
   Note: Reaction included due to bidirectional BLAST with S. cerevisiae gene, added by getModelFromHomology

17. L-aspartate 1-carboxy-lyase (beta-alanine-forming), EC 4.1.1.15
   H+ + L-aspartate => beta-alanine + CO2  (cytoplasm)
   Genes: YALI0F08415g or YALI0C16753g
   Note: Reaction included from KEGG

18. 4-aminobutyrate transaminase, EC 2.6.1.19
   2-oxoglutarate + gamma-aminobutyrate => L-glutamate + succinic semialdehyde  (cytoplasm)
   Genes: YALI0E18238g
   Evidence: PMID 10590462
   KEGG R01648
   Note: Reaction included due to bidirectional BLAST with S. cerevisiae gene, added by getModelFromHomology

19. glutamate decarboxylase, EC 4.1.1.15
   H+ + L-glutamate => CO2 + gamma-aminobutyrate  (cytoplasm)
   Genes: YALI0F08415g
   Evidence: PMID 11031268
   KEGG R00261
   Note: Reaction included due to orthology and bidirectional BLAST with S. cerevisiae gene, added by getModelFromHomology

Subsystem: beta-Alanine metabolism